A KEGG organism pathway
Organism: Ictidomys tridecemlineatus (thirteen-lined ground squirrel) (Eukaryotes > Animals > Mammals > Rodents)
The steps and any description are KEGG's general ones. This genome's genes are matched to them by orthology.

Reaction sequence 1:
Step 1: Glycine => 5-Aminolevulinate. Succinyl-CoA + Glycine <=> 5-Aminolevulinate + CoA + CO2 (R00830, EC 2.3.1.37). Catalysed by 5-aminolevulinate synthase: Alas1 (101961149), Alas2 (101977513).
Step 2: 5-Aminolevulinate => Porphobilinogen. 2 5-Aminolevulinate <=> Porphobilinogen + 2 H2O (R00036, EC 4.2.1.24). Catalysed by porphobilinogen synthase: Alad (101960495).
Step 3: Porphobilinogen => Hydroxymethylbilane. 4 Porphobilinogen + H2O <=> Hydroxymethylbilane + 4 Ammonia (R00084, EC 2.5.1.61). Catalysed by hydroxymethylbilane synthase: Hmbs (101966429).
Step 4: Hydroxymethylbilane => Uroporphyrinogen III. Hydroxymethylbilane <=> Uroporphyrinogen III + H2O (R03165, EC 4.2.1.75). Catalysed by uroporphyrinogen-III synthase: Uros (101964253).
Step 5: Uroporphyrinogen III => Coproporphyrinogen III. Uroporphyrinogen III <=> Coproporphyrinogen III + 4 CO2 (R03197, EC 4.1.1.37). Catalysed by uroporphyrinogen decarboxylase: Urod (101967526).
Step 6: Coproporphyrinogen III => Protoporphyrinogen IX. Coproporphyrinogen III + Oxygen <=> Protoporphyrinogen IX + 2 CO2 + 2 H2O (R03220, EC 1.3.3.3). Catalysed by coproporphyrinogen III oxidase: Cpox (101976935).
Step 7: Protoporphyrinogen IX => Protoporphyrin. Protoporphyrinogen IX + 3 Oxygen <=> Protoporphyrin + 3 Hydrogen peroxide (R03222, EC 1.3.3.4). Catalysed by protoporphyrinogen/coproporphyrinogen III oxidase: Ppox (101962837).
Step 8: Protoporphyrin => Heme. Protoporphyrin + Fe2+ <=> Heme + 2 H+ (R00310, EC 4.98.1.1). Catalysed by protoporphyrin/coproporphyrin ferrochelatase: Fech (101956551).

Reaction sequence 2:
Step 1: L-Tryptophan => L-Formylkynurenine. L-Tryptophan + Oxygen <=> L-Formylkynurenine (R00678, EC 1.13.11.11, 1.13.11.52). Catalysed by tryptophan 2,3-dioxygenase: Tdo2 (101956967); indoleamine 2,3-dioxygenase: Ido2 (101970717), Ido1 (101971000).
Step 2: L-Formylkynurenine => L-Kynurenine. L-Formylkynurenine + H2O <=> Formate + L-Kynurenine (R01959, EC 3.5.1.9). Catalysed by arylformamidase: Afmid (101974305).
Step 3: L-Kynurenine => 3-Hydroxy-L-kynurenine. L-Kynurenine + Oxygen + NADPH + H+ <=> 3-Hydroxy-L-kynurenine + NADP+ + H2O (R01960, EC 1.14.13.9). Catalysed by kynurenine 3-monooxygenase: Kmo (101974199).
Step 4: 3-Hydroxy-L-kynurenine => 3-Hydroxyanthranilate. 3-Hydroxy-L-kynurenine + H2O <=> 3-Hydroxyanthranilate + L-Alanine (R02668, EC 3.7.1.3). Catalysed by kynureninase: Kynu (101977681).
Step 5: 3-Hydroxyanthranilate => 2-Amino-3-carboxymuconate semialdehyde. 3-Hydroxyanthranilate + Oxygen <=> 2-Amino-3-carboxymuconate semialdehyde (R02665, EC 1.13.11.6). Catalysed by 3-hydroxyanthranilate 3,4-dioxygenase: Haao (101957335).
Step 6: 2-Amino-3-carboxymuconate semialdehyde => Quinolinate. Quinolinate + H2O <=> 2-Amino-3-carboxymuconate semialdehyde (R04293). Non-enzymatic.
Step 7: Quinolinate => Nicotinate D-ribonucleotide. Nicotinate D-ribonucleotide + Diphosphate + CO2 <=> Quinolinate + 5-Phospho-alpha-D-ribose 1-diphosphate (R03348, EC 2.4.2.19). Catalysed by nicotinate-nucleotide pyrophosphorylase (carboxylating): Qprt (101978196).
Step 8: Nicotinate D-ribonucleotide => Deamino-NAD+. ATP + Nicotinate D-ribonucleotide <=> Diphosphate + Deamino-NAD+ (R03005, EC 2.7.7.1, 2.7.7.18). Catalysed by nicotinamide mononucleotide adenylyltransferase: Nmnat1 (101956203), Nmnat2 (101967435), Nmnat3 (101972105).
Step 9: Deamino-NAD+ => NAD+. ATP + Deamino-NAD+ + L-Glutamine + H2O <=> AMP + Diphosphate + NAD+ + L-Glutamate (R00257, EC 6.3.5.1). Catalysed by NAD+ synthase (glutamine-hydrolysing): Nadsyn1 (101970991).

Reaction sequence 3 (genes listed for only part of it):
Step 1: 4-Hydroxybenzoate + all-trans-Polyprenyl diphosphate => 4-Hydroxy-3-polyprenylbenzoate. all-trans-Polyprenyl diphosphate + 4-Hydroxybenzoate <=> 4-Hydroxy-3-polyprenylbenzoate + Diphosphate (R05000, EC 2.5.1.39). Catalysed by 4-hydroxybenzoate polyprenyltransferase: Coq2 (101969542).
Step 2: 4-Hydroxy-3-polyprenylbenzoate => 3,4-Dihydroxy-5-polyprenylbenzoate. 4-Hydroxy-3-polyprenylbenzoate + 2 Reduced [2Fe-2S] ferredoxin + Oxygen + 2 H+ <=> 3,4-Dihydroxy-5-polyprenylbenzoate + 2 Oxidized [2Fe-2S] ferredoxin + H2O (R08770, EC 1.14.15.45). Catalysed by 4-hydroxy-3-polyprenylbenzoate 5-hydroxylase / 2-methoxy-6-polyprenylphenol 4-hydroxylase: Coq6 (101976423).
Step 3: 3,4-Dihydroxy-5-polyprenylbenzoate => 3-Methoxy-4-hydroxy-5-polyprenylbenzoate. 3,4-Dihydroxy-5-polyprenylbenzoate + S-Adenosyl-L-methionine <=> 3-Methoxy-4-hydroxy-5-polyprenylbenzoate + S-Adenosyl-L-homocysteine (R08771, EC 2.1.1.114). Catalysed by polyprenyldihydroxybenzoate methyltransferase / 3-demethylubiquinol 3-O-methyltransferase: Coq3 (101958804).
Step 4: 3-Methoxy-4-hydroxy-5-polyprenylbenzoate => 2-Polyprenyl-6-methoxyphenol. 3-Methoxy-4-hydroxy-5-polyprenylbenzoate <=> 2-Polyprenyl-6-methoxyphenol + CO2 (R08772, EC 4.1.1.130). Catalysed by 4-hydroxy-3-methoxy-5-polyprenylbenzoate decarboxylase: Coq4 (101965801).
Step 5: 2-Polyprenyl-6-methoxyphenol => 2-Methoxy-6-all-trans-polyprenyl-1,4-benzoquinol. 2-Polyprenyl-6-methoxyphenol + 2 Reduced [2Fe-2S] ferredoxin + Oxygen + 2 H+ <=> 2-Methoxy-6-all-trans-polyprenyl-1,4-benzoquinol + 2 Oxidized [2Fe-2S] ferredoxin + H2O (R13426, EC 1.14.15.46). Catalysed by 4-hydroxy-3-polyprenylbenzoate 5-hydroxylase / 2-methoxy-6-polyprenylphenol 4-hydroxylase: Coq6.
Step 6: 2-Methoxy-6-all-trans-polyprenyl-1,4-benzoquinol => 5-Methoxy-2-methyl-3-(all-trans-polyprenyl)benzene-1,4-diol. S-Adenosyl-L-methionine + 2-Methoxy-6-all-trans-polyprenyl-1,4-benzoquinol <=> S-Adenosyl-L-homocysteine + 5-Methoxy-2-methyl-3-(all-trans-polyprenyl)benzene-1,4-diol (R09737, EC 2.1.1.201). Catalysed by 2-methoxy-6-polyprenyl-1,4-benzoquinol methylase: Coq5 (101977682).
Step 7: 5-Methoxy-2-methyl-3-(all-trans-polyprenyl)benzene-1,4-diol => 2-Polyprenyl-3-methyl-6-methoxy-1,4-benzoquinone. Reaction R13456. No gene is listed for this step.
Step 8: 2-Polyprenyl-3-methyl-6-methoxy-1,4-benzoquinone => 2-Polyprenyl-3-methyl-5-hydroxy-6-methoxy-1,4-benzoquinone. 2-Polyprenyl-3-methyl-6-methoxy-1,4-benzoquinone + NADH + Oxygen <=> 2-Polyprenyl-3-methyl-5-hydroxy-6-methoxy-1,4-benzoquinone + NAD+ + H2O (R13408, EC 1.14.13.253). Catalysed by 3-demethoxyubiquinone 3-hydroxylase (NADH): Coq7 (101966703).
Step 9: 2-Polyprenyl-3-methyl-5-hydroxy-6-methoxy-1,4-benzoquinone => Ubiquinone. 2-Polyprenyl-3-methyl-5-hydroxy-6-methoxy-1,4-benzoquinone + S-Adenosyl-L-methionine <=> Ubiquinone + S-Adenosyl-L-homocysteine (R08781, EC 2.1.1.64). Catalysed by polyprenyldihydroxybenzoate methyltransferase / 3-demethylubiquinol 3-O-methyltransferase: Coq3.

Reaction sequence 4:
Step 1: D-Glucose 1-phosphate => UDP-glucose. UTP + D-Glucose 1-phosphate <=> Diphosphate + UDP-glucose (R00289, EC 2.7.7.9). Catalysed by UTP--glucose-1-phosphate uridylyltransferase: Ugp2 (101976525).
Step 2: UDP-glucose => UDP-glucuronate. UDP-glucose + H2O + 2 NAD+ <=> UDP-glucuronate + 2 NADH + 2 H+ (R00286, EC 1.1.1.22). Catalysed by UDPglucose 6-dehydrogenase: Ugdh (101959301).
Step 3: UDP-glucuronate => beta-D-Glucuronoside. UDP-glucuronate + ROH <=> UDP + beta-D-Glucuronoside (R01383, EC 2.4.1.17). Catalysed by glucuronosyltransferase: 101968812, 101969097, 101970443, 101971605, 101971786, 101971912, 101972208, 101972981, 101973439, 101974021, 101974308, 101974479, 101974755, 101974782, 101975342, 101975801, 101976079, 101976366.
Step 4: beta-D-Glucuronoside => D-Glucuronate. H2O + beta-D-Glucuronoside <=> D-Glucuronate + Alcohol (R01478, EC 3.2.1.31). Catalysed by beta-glucuronidase: Gusb (101972107).
Step 5: D-Glucuronate => L-Gulonate. L-Gulonate + NADP+ <=> D-Glucuronate + NADPH + H+ (R01481, EC 1.1.1.2). Catalysed by alcohol dehydrogenase (NADP+): Akr1a1 (101970592).
Step 6: L-Gulonate => L-Gulono-1,4-lactone. L-Gulono-1,4-lactone + H2O <=> L-Gulonate (R02933, EC 3.1.1.17). Catalysed by gluconolactonase: Rgn (101955377), 106145470.
Step 7: L-Gulono-1,4-lactone => Ascorbate. L-Gulono-1,4-lactone + Oxygen <=> L-xylo-Hexulonolactone + Hydrogen peroxide (R03184, EC 1.1.3.8). Catalysed by L-gulonolactone oxidase: 101974420. Then: Ascorbate <=> L-xylo-Hexulonolactone (R00647). Non-enzymatic. Alternatively: L-Gulono-1,4-lactone + Oxygen <=> Ascorbate + Hydrogen peroxide (R10053, EC 1.1.3.8). Catalysed by L-gulonolactone oxidase: 101974420.

Reaction sequence 5:
Step 1: IMP => N6-(1,2-Dicarboxyethyl)-AMP. GTP + IMP + L-Aspartate <=> GDP + Orthophosphate + N6-(1,2-Dicarboxyethyl)-AMP (R01135, EC 6.3.4.4). Catalysed by adenylosuccinate synthase: Adss1 (101961852), Adss2 (101971026).
Step 2: N6-(1,2-Dicarboxyethyl)-AMP => AMP. N6-(1,2-Dicarboxyethyl)-AMP <=> Fumarate + AMP (R01083, EC 4.3.2.2). Catalysed by adenylosuccinate lyase: Adsl (101960076), 101972720.
Step 3: AMP => ADP. ATP + AMP <=> 2 ADP (R00127, EC 2.7.4.3). Catalysed by adenylate kinase: 101958018, Ak1 (101960453), Ak2 (101965092), 101966007, Ak8 (101966585), Ak7 (101967886), Ak4 (101967903), Ak5 (101974854); adenylate kinase: Ak6 (102314766); adenylate/nucleoside-diphosphate kinase: Ak9 (101971041). Alternatively: Nucleoside triphosphate + AMP <=> NDP + ADP (R00333, EC 2.7.4.10). Catalysed by nucleoside-triphosphate--adenylate kinase: Ak3 (101954340).
Step 4: ADP => ATP. ATP + NDP <=> ADP + Nucleoside triphosphate (R00331, EC 2.7.4.6). Catalysed by nucleoside-diphosphate kinase: 101972188, Nme2 (101972645), Nme3 (101973762), Nme7 (101975943), Nme6 (101976631), Nme4 (101978096); adenylate/nucleoside-diphosphate kinase: Ak9.

Reaction sequence 6:
Step 1: UMP <=> UDP. ATP + UMP <=> ADP + UDP (R00158, EC 2.7.4.14). Catalysed by UMP-CMP kinase: Cmpk1 (101956028).
Step 2: UDP <=> UTP. ATP + UDP <=> ADP + UTP (R00156, EC 2.7.4.6). Catalysed by nucleoside-diphosphate kinase: 101972188, Nme2, Nme3, Nme7, Nme6, Nme4; adenylate/nucleoside-diphosphate kinase: Ak9.
Step 3: UTP => CTP. ATP + UTP + Ammonia <=> ADP + Orthophosphate + CTP (R00571, EC 6.3.4.2). Catalysed by CTP synthase: Ctps2 (101965375), Ctps1 (101971450). Alternatively: ATP + UTP + L-Glutamine + H2O <=> ADP + Orthophosphate + CTP + L-Glutamate (R00573, EC 6.3.4.2). Catalysed by CTP synthase: Ctps2, Ctps1.
Step 4: CTP <=> CDP. ATP + CDP <=> ADP + CTP (R00570, EC 2.7.4.6). Catalysed by nucleoside-diphosphate kinase: 101972188, Nme2, Nme3, Nme7, Nme6, Nme4; adenylate/nucleoside-diphosphate kinase: Ak9.

Reaction sequence 7:
Step 1: Tetrahydrofolate => 5,10-Methylenetetrahydrofolate. 5,10-Methylenetetrahydrofolate + Glycine + H2O <=> Tetrahydrofolate + L-Serine (R00945, EC 2.1.2.1). Catalysed by glycine hydroxymethyltransferase: Shmt1 (101968393), Shmt2 (101968763).
Step 2: 5,10-Methylenetetrahydrofolate <=> 5,10-Methenyltetrahydrofolate. 5,10-Methylenetetrahydrofolate + NADP+ <=> 5,10-Methenyltetrahydrofolate + NADPH (R01220, EC 1.5.1.5). Catalysed by methylenetetrahydrofolate dehydrogenase (NADP+) / methenyltetrahydrofolate cyclohydrolase / formyltetrahydrofolate synthetase: Mthfd1 (101975865). Alternatively: 5,10-Methylenetetrahydrofolate + NAD+ <=> 5,10-Methenyltetrahydrofolate + NADH (R01218, EC 1.5.1.15). Catalysed by methylenetetrahydrofolate dehydrogenase(NAD+) / 5,10-methenyltetrahydrofolate cyclohydrolase: Mthfd2l (101964129), Mthfd2 (101964573).
Step 3: 5,10-Methenyltetrahydrofolate <=> 10-Formyltetrahydrofolate. 5,10-Methenyltetrahydrofolate + H2O <=> 10-Formyltetrahydrofolate + H+ (R01655, EC 3.5.4.9). Catalysed by methylenetetrahydrofolate dehydrogenase (NADP+) / methenyltetrahydrofolate cyclohydrolase / formyltetrahydrofolate synthetase: Mthfd1; methylenetetrahydrofolate dehydrogenase(NAD+) / 5,10-methenyltetrahydrofolate cyclohydrolase: Mthfd2l, Mthfd2.
Step 4: 10-Formyltetrahydrofolate => Tetrahydrofolate. Tetrahydrofolate + Formate + ATP <=> ADP + Orthophosphate + 10-Formyltetrahydrofolate (R00943, EC 6.3.4.3). Catalysed by methylenetetrahydrofolate dehydrogenase (NADP+) / methenyltetrahydrofolate cyclohydrolase / formyltetrahydrofolate synthetase: Mthfd1; monofunctional C1-tetrahydrofolate synthase, mitochondrial: Mthfd1l (101977073).

Reaction sequence 8:
Step 1: Pantothenate => D-4'-Phosphopantothenate. ATP + Pantothenate <=> ADP + D-4'-Phosphopantothenate (R03018, EC 2.7.1.33). Catalysed by type II pantothenate kinase: Pank1 (101958509), Pank2 (101961689), Pank3 (101966162).
Step 2: D-4'-Phosphopantothenate => (R)-4'-Phosphopantothenoyl-L-cysteine. ATP + D-4'-Phosphopantothenate + L-Cysteine <=> AMP + Diphosphate + (R)-4'-Phosphopantothenoyl-L-cysteine (R04230, EC 6.3.2.51). Catalysed by phosphopantothenate---cysteine ligase (ATP): Ppcs (101973297).
Step 3: (R)-4'-Phosphopantothenoyl-L-cysteine => Pantetheine 4'-phosphate. (R)-4'-Phosphopantothenoyl-L-cysteine <=> Pantetheine 4'-phosphate + CO2 (R03269, EC 4.1.1.36). Catalysed by phosphopantothenoylcysteine decarboxylase: Scamp5 (101972243).
Step 4: Pantetheine 4'-phosphate => Dephospho-CoA. ATP + Pantetheine 4'-phosphate <=> Diphosphate + Dephospho-CoA (R03035, EC 2.7.7.3). Catalysed by phosphopantetheine adenylyltransferase / dephospho-CoA kinase: Coasy (101967739).
Step 5: Dephospho-CoA => CoA. ATP + Dephospho-CoA <=> ADP + CoA (R00130, EC 2.7.1.24). Catalysed by phosphopantetheine adenylyltransferase / dephospho-CoA kinase: Coasy.

Reaction sequence 9:
Step 1: GTP => (8S)-3',8-Cyclo-7,8-dihydroguanosine 5'-triphosphate. GTP + S-Adenosyl-L-methionine + Reduced acceptor <=> (8S)-3',8-Cyclo-7,8-dihydroguanosine 5'-triphosphate + 5'-Deoxyadenosine + L-Methionine + Acceptor (R09394, EC 4.1.99.22). Catalysed by GTP 3',8-cyclase / cyclic pyranopterin monophosphate synthase: Mocs1 (101977695).
Step 2: (8S)-3',8-Cyclo-7,8-dihydroguanosine 5'-triphosphate => Precursor Z. (8S)-3',8-Cyclo-7,8-dihydroguanosine 5'-triphosphate + H2O <=> Precursor Z + Diphosphate (R11372, EC 4.6.1.17). Catalysed by GTP 3',8-cyclase / cyclic pyranopterin monophosphate synthase: Mocs1.
Step 3: Precursor Z => Molybdopterin. Precursor Z + 2 Thiocarboxy-[sulfur-carrier protein] <=> Molybdopterin + 2 Sulfur-carrier protein (R09395, EC 2.8.1.12). Catalysed by molybdopterin synthase catalytic subunit: Mocs2 (101965400).
Step 4: Molybdopterin => Adenylated molybdopterin. ATP + Molybdopterin <=> Diphosphate + Adenylated molybdopterin (R09726, EC 2.7.7.75). Catalysed by gephyrin: Gphn (101955370).
Step 5: Adenylated molybdopterin => Molybdoenzyme molybdenum cofactor. Adenylated molybdopterin + Molybdate <=> Molybdoenzyme molybdenum cofactor + AMP + H2O (R09735, EC 2.10.1.1). Catalysed by gephyrin: Gphn.

Reaction sequence 10:
Step 1: Octanoyl-[acp] => [Glycine cleavage system H]-N6-octanoyl-L-lysine. Octanoyl-[acp] + Glycine cleavage system H <=> [Glycine cleavage system H]-N6-octanoyl-L-lysine + Acyl-carrier protein (R12428, EC 2.3.1.181). Catalysed by lipoyl(octanoyl) transferase 2: Lipt2 (101977820).
Step 2: [Glycine cleavage system H]-N6-octanoyl-L-lysine => Dihydrolipoylprotein. [Glycine cleavage system H]-N6-octanoyl-L-lysine + [Fe-S] cluster scaffold protein carrying a [4Fe-4S]2+ cluster + 2 S-Adenosyl-L-methionine + 2 Reduced [2Fe-2S] ferredoxin + 8 H+ <=> Dihydrolipoylprotein + [Fe-S] cluster scaffold protein + 2 Hydrogen sulfide + 4 Fe2+ + 2 L-Methionine + 2 5'-Deoxyadenosine + 2 Oxidized [2Fe-2S] ferredoxin (R12424, EC 2.8.1.8). Catalysed by lipoyl synthase: Lias (101958639).
Step 3: Dihydrolipoylprotein => Enzyme N6-(dihydrolipoyl)lysine. Dihydrolipoylprotein + Lipoyl-carrier protein E2 <=> Glycine cleavage system H + Enzyme N6-(dihydrolipoyl)lysine (R12432, EC 2.3.1.204). Catalysed by lipoyltransferase 1: Lipt1 (101976200).

Reaction sequence 11:
Step 1: L-Glutamate => gamma-L-Glutamyl-L-cysteine. ATP + L-Glutamate + L-Cysteine <=> ADP + Orthophosphate + gamma-L-Glutamyl-L-cysteine (R00894, EC 6.3.2.2). Catalysed by glutamate---cysteine ligase catalytic subunit: Gclc (101956709); glutamate---cysteine ligase regulatory subunit: 101964258, Gclm (101977655).
Step 2: gamma-L-Glutamyl-L-cysteine => Glutathione. ATP + gamma-L-Glutamyl-L-cysteine + Glycine <=> ADP + Orthophosphate + Glutathione (R00497, EC 6.3.2.3). Catalysed by glutathione synthase: Gss (101974395).

Reaction sequence 12:
Step 1: L-Glutamine => Carbamoyl phosphate. 2 ATP + L-Glutamine + HCO3- + H2O <=> 2 ADP + Orthophosphate + L-Glutamate + Carbamoyl phosphate (R00575, EC 6.3.5.5). Catalysed by carbamoyl-phosphate synthase / aspartate carbamoyltransferase / dihydroorotase: Cad (101971696).
Step 2: Carbamoyl phosphate => N-Carbamoyl-L-aspartate. Carbamoyl phosphate + L-Aspartate <=> Orthophosphate + N-Carbamoyl-L-aspartate (R01397, EC 2.1.3.2). Catalysed by carbamoyl-phosphate synthase / aspartate carbamoyltransferase / dihydroorotase: Cad.
Step 3: N-Carbamoyl-L-aspartate => (S)-Dihydroorotate. (S)-Dihydroorotate + H2O <=> N-Carbamoyl-L-aspartate (R01993, EC 3.5.2.3). Catalysed by carbamoyl-phosphate synthase / aspartate carbamoyltransferase / dihydroorotase: Cad.
Step 4: (S)-Dihydroorotate => Orotate. (S)-Dihydroorotate + Quinone <=> Orotate + Hydroquinone (R01868, EC 1.3.5.2). Catalysed by dihydroorotate dehydrogenase: Dhodh (101976780).
Step 5: Orotate + 5-Phospho-alpha-D-ribose 1-diphosphate => Orotidine 5'-phosphate. Orotidine 5'-phosphate + Diphosphate <=> Orotate + 5-Phospho-alpha-D-ribose 1-diphosphate (R01870, EC 2.4.2.10). Catalysed by uridine monophosphate synthetase: Umps (101975454).
Step 6: Orotidine 5'-phosphate => UMP. Orotidine 5'-phosphate <=> UMP + CO2 (R00965, EC 4.1.1.23). Catalysed by uridine monophosphate synthetase: Umps.

Reaction sequence 13 (genes listed for only part of it):
Step 1: L-Glutamyl-tRNA(Glu) => (S)-4-Amino-5-oxopentanoate. Reaction R04109. No gene is listed for this step.
Step 2: (S)-4-Amino-5-oxopentanoate => 5-Aminolevulinate. Reaction R02272. No gene is listed for this step.
Step 3: 5-Aminolevulinate => Porphobilinogen. Reaction R00036 (Alad), as in step 2 of reaction sequence 1.
Step 4: Porphobilinogen => Hydroxymethylbilane. Reaction R00084 (Hmbs), as in step 3 of reaction sequence 1.
Step 5: Hydroxymethylbilane => Uroporphyrinogen III. Reaction R03165 (Uros), as in step 4 of reaction sequence 1.
Step 6: Uroporphyrinogen III => Coproporphyrinogen III. Reaction R03197 (Urod), as in step 5 of reaction sequence 1.
Step 7: Coproporphyrinogen III => Coproporphyrin III. Coproporphyrinogen III + 3 Oxygen <=> Coproporphyrin III + 3 Hydrogen peroxide (R04178, EC 1.3.3.15). Catalysed by protoporphyrinogen/coproporphyrinogen III oxidase: Ppox.
Step 8: Coproporphyrin III => Fe-coproporphyrin III. Fe-coproporphyrin III + 2 H+ <=> Coproporphyrin III + Fe2+ (R11329, EC 4.99.1.9). Catalysed by protoporphyrin/coproporphyrin ferrochelatase: Fech.
Step 9: Fe-coproporphyrin III => Heme. Reaction R11522. No gene is listed for this step.

Reaction sequence 14 (genes listed for only part of it):
Step 1: L-Aspartate => Iminoaspartate. L-Aspartate + NAD+ <=> Iminoaspartate + NADH + H+ (R07410, EC 1.4.1.21). Catalysed by aspartate dehydrogenase: Aspdh (101974175). Alternatively: L-Aspartate + NADP+ <=> Iminoaspartate + NADPH + H+ (R07407, EC 1.4.1.21). Catalysed by aspartate dehydrogenase: Aspdh.
Step 2: Iminoaspartate => Quinolinate. Reaction R04292. No gene is listed for this step.
Step 3: Quinolinate => Nicotinate D-ribonucleotide. Reaction R03348 (Qprt), as in step 7 of reaction sequence 2.
Step 4: Nicotinate D-ribonucleotide => Deamino-NAD+. Reaction R03005 (Nmnat1, Nmnat2, Nmnat3), as in step 8 of reaction sequence 2.
Step 5: Deamino-NAD+ => NAD+. Reaction R00257 (Nadsyn1), as in step 9 of reaction sequence 2.

Reaction sequence 15:
Step 1: Octanoyl-[acp] => [Lipoyl-carrier protein E2]-N6-octanoyl-L-lysine. Octanoyl-[acp] + Lipoyl-carrier protein E2 <=> [Lipoyl-carrier protein E2]-N6-octanoyl-L-lysine + Acyl-carrier protein (R12427, EC 2.3.1.181). Catalysed by lipoyltransferase 1: Lipt1.
Step 2: [Lipoyl-carrier protein E2]-N6-octanoyl-L-lysine => Enzyme N6-(dihydrolipoyl)lysine. [Lipoyl-carrier protein E2]-N6-octanoyl-L-lysine + [Fe-S] cluster scaffold protein carrying a [4Fe-4S]2+ cluster + 2 S-Adenosyl-L-methionine + 2 Reduced [2Fe-2S] ferredoxin + 8 H+ <=> Enzyme N6-(dihydrolipoyl)lysine + [Fe-S] cluster scaffold protein + 2 Hydrogen sulfide + 4 Fe2+ + 2 L-Methionine + 2 5'-Deoxyadenosine + 2 Oxidized [2Fe-2S] ferredoxin (R12423, EC 2.8.1.8). Catalysed by lipoyl synthase: Lias.
Step 3: From the substrate of step 1: Octanoyl-[acp] => [Glycine cleavage system H]-N6-octanoyl-L-lysine. Reaction R12428 (Lipt2), as in step 1 of reaction sequence 10.
Step 4: [Glycine cleavage system H]-N6-octanoyl-L-lysine => Dihydrolipoylprotein. Reaction R12424 (Lias), as in step 2 of reaction sequence 10.

Further reactions:
* L-Glutamate => L-Glutamyl-tRNA(Glu). tRNA(Glu) + L-Glutamate + ATP <=> L-Glutamyl-tRNA(Glu) + Diphosphate + AMP (R05578, EC 6.1.1.17). Catalysed by glutamyl-tRNA synthetase: Ears2 (101977447); bifunctional glutamyl/prolyl-tRNA synthetase: Eprs1 (101976938).
* Malonyl-[acp] methyl ester => 3-Ketoglutaryl-[acp] methyl ester. Malonyl-[acp] methyl ester + Malonyl-[acyl-carrier protein] <=> 3-Ketoglutaryl-[acp] methyl ester + CO2 + Acyl-carrier protein (R10115, EC 2.3.1.179). Catalysed by 3-oxoacyl-[acyl-carrier-protein] synthase II: Oxsm (101975078).
* Glutaryl-[acp] methyl ester => 3-Ketopimeloyl-[acp] methyl ester. Glutaryl-[acp] methyl ester + Malonyl-[acyl-carrier protein] <=> 3-Ketopimeloyl-[acp] methyl ester + CO2 + Acyl-carrier protein (R10119, EC 2.3.1.179). Catalysed by 3-oxoacyl-[acyl-carrier-protein] synthase II: Oxsm.
* Riboflavin => FMN. ATP + Riboflavin <=> ADP + FMN (R00549, EC 2.7.1.26). Catalysed by riboflavin kinase: Rfk (101969465).
* FMN => FAD. ATP + FMN <=> Diphosphate + FAD (R00161, EC 2.7.7.2). Catalysed by FAD synthetase: Flad1 (101962776).
* Cob(II)yrinate a,c diamide => Adenosyl cobyrinate a,c diamide. 2 ATP + 2 Cob(II)yrinate a,c diamide + [Reduced NADPH---hemoprotein reductase] <=> 2 Triphosphate + 2 Adenosyl cobyrinate a,c diamide + [Oxidized NADPH---hemoprotein reductase] (R12184, EC 2.5.1.17). Catalysed by cob(I)alamin adenosyltransferase: Mmab (101960152).
* D-Fructose 6-phosphate => D-Mannose 6-phosphate. D-Mannose 6-phosphate <=> D-Fructose 6-phosphate (R00772, EC 5.3.1.8). Catalysed by mannose-6-phosphate isomerase: Mpi (101971072).
* D-Mannose 6-phosphate <=> D-Mannose 1-phosphate (R01818, EC 5.4.2.8). Catalysed by phosphomannomutase: Pmm2 (101962192), Pmm1 (101977162).
* D-Mannose 1-phosphate => GDP-mannose. GTP + D-Mannose 1-phosphate <=> Diphosphate + GDP-mannose (R00885, EC 2.7.7.13). Catalysed by mannose-1-phosphate guanylyltransferase: Gmppb (101969114), Gmppa (101972591).
* Dihydropteroate => Dihydrofolate. ATP + Dihydropteroate + L-Glutamate <=> ADP + Orthophosphate + Dihydrofolate (R02237, EC 6.3.2.17). Catalysed by folylpolyglutamate synthase: Fpgs (101959309).
* Dihydrofolate <=> Tetrahydrofolate. Tetrahydrofolate + NAD+ <=> Dihydrofolate + NADH + H+ (R00936, EC 1.5.1.3). Catalysed by dihydrofolate reductase: Dhfr (101954384).
* Dihydrofolate <=> Tetrahydrofolate. Tetrahydrofolate + NADP+ <=> Dihydrofolate + NADPH + H+ (R00939, EC 1.5.1.3). Catalysed by dihydrofolate reductase: Dhfr.
* 2-Oxo-3-hydroxy-4-phosphobutanoate <=> O-Phospho-4-hydroxy-L-threonine. O-Phospho-4-hydroxy-L-threonine + 2-Oxoglutarate <=> 2-Oxo-3-hydroxy-4-phosphobutanoate + L-Glutamate (R05085, EC 2.6.1.52). Catalysed by phosphoserine aminotransferase: Psat1 (101974314).
* Pyridoxine phosphate => Pyridoxal phosphate. Pyridoxine phosphate + Oxygen <=> Hydrogen peroxide + Pyridoxal phosphate (R00278, EC 1.4.3.5). Catalysed by pyridoxamine 5'-phosphate oxidase: Pnpo (101977992).
* Thiamin monophosphate => Thiamine. Thiamin monophosphate + H2O <=> Thiamine + Orthophosphate (R02135, EC 3.1.3.1). Catalysed by alkaline phosphatase: Alpl (101957190), 101973915, 101974480, 101974756.
* Thiamine => Thiamin diphosphate. ATP + Thiamine <=> AMP + Thiamin diphosphate (R00619, EC 2.7.6.2). Catalysed by thiamine pyrophosphokinase: Tpk1 (101967955).
* L-Valine <=> 3-Methyl-2-oxobutanoic acid. L-Valine + 2-Oxoglutarate <=> 3-Methyl-2-oxobutanoic acid + L-Glutamate (R01214, EC 2.6.1.42). Catalysed by branched-chain amino acid aminotransferase: Bcat1 (101965742), 101971073, Bcat2 (101975915).
* 3-Aminopropanal => beta-Alanine. 3-Aminopropanal + NAD+ + H2O <=> beta-Alanine + NADH + H+ (R00904, EC 1.2.1.3). Catalysed by aldehyde dehydrogenase (NAD+): Aldh16a1 (101958611), Aldh1b1 (101967100), Aldh3a2 (101967645), Aldh2 (101968053).
* 7,8-Dihydroneopterin 3'-triphosphate => 7,8-Dihydroneopterin. 7,8-Dihydroneopterin 3'-triphosphate + 3 H2O <=> 7,8-Dihydroneopterin + 3 Orthophosphate (R04620, EC 3.1.3.1). Catalysed by alkaline phosphatase: Alpl, 101973915, 101974480, 101974756.
* Phylloquinol => Vitamin K1 epoxide. Gla protein + Vitamin K1 epoxide + H2O <=> Gla protein precursor + Phylloquinol + CO2 + Oxygen (R05144, EC 4.1.1.90). Catalysed by vitamin K-dependent gamma-carboxylase: Ggcx (101955634).
* Vitamin K1 epoxide => Phylloquinone. Phylloquinone + Oxidized dithiothreitol + H2O <=> Vitamin K1 epoxide + Dithiothreitol (R03511, EC 1.17.4.4). Catalysed by vitamin-K-epoxide reductase (warfarin-sensitive): Vkorc1 (101962475), Vkorc1l1 (101972389).
* Phylloquinone => Phylloquinol. Phylloquinone + NADH + H+ <=> Phylloquinol + NAD+ (R03816, EC 1.6.5.2). Catalysed by NAD(P)H dehydrogenase (quinone): Nqo1 (101974146).
* Heme => Heme O. Heme + H2O + trans,trans-Farnesyl diphosphate <=> Heme O + Diphosphate (R07411, EC 2.5.1.141). Catalysed by heme o synthase: Cox10 (101967907).
* Heme O => Heme A. Heme O + H2O + 2 Acceptor <=> Heme A + 2 Reduced acceptor (R07412, EC 1.17.99.9). Catalysed by heme a synthase: Cox15 (101959085).
* GTP => 7,8-Dihydroneopterin 3'-triphosphate. GTP + H2O <=> 7,8-Dihydroneopterin 3'-triphosphate + Formate (R00424, EC 3.5.4.16). Catalysed by GTP cyclohydrolase IA: Gch1 (101964340), 101973044.
* 7,8-Dihydroneopterin 3'-triphosphate => 6-Pyruvoyltetrahydropterin. 7,8-Dihydroneopterin 3'-triphosphate <=> 6-Pyruvoyltetrahydropterin + Triphosphate (R04286, EC 4.2.3.12). Catalysed by 6-pyruvoyltetrahydropterin/6-carboxytetrahydropterin synthase: Pts (101960409).
* 6-Pyruvoyltetrahydropterin => Tetrahydrobiopterin. Tetrahydrobiopterin + 2 NADP+ <=> 6-Pyruvoyltetrahydropterin + 2 NADPH + 2 H+ (R08208, EC 1.1.1.153). Catalysed by sepiapterin reductase: 101968888, Spr (101976428).
* Menaquinol => 2,3-Epoxymenaquinone. 2,3-Epoxymenaquinone + Gla protein + H2O <=> Menaquinol + Gla protein precursor + CO2 + Oxygen (R09991, EC 4.1.1.90). Catalysed by vitamin K-dependent gamma-carboxylase: Ggcx.
* 2,3-Epoxymenaquinone => Menaquinone. 2,3-Epoxymenaquinone + Dithiothreitol <=> Menaquinone + Oxidized dithiothreitol + H2O (R09992, EC 1.17.4.4). Catalysed by vitamin-K-epoxide reductase (warfarin-sensitive): Vkorc1, Vkorc1l1.
* Menaquinone => Menaquinol. Menaquinone + H+ + NADH <=> Menaquinol + NAD+ (R02964, EC 1.6.5.2). Catalysed by NAD(P)H dehydrogenase (quinone): Nqo1.
* NAD+ => NADP+. ATP + NAD+ <=> ADP + NADP+ (R00104, EC 2.7.1.23). Catalysed by NAD+ kinase: Nadk2 (101961907), Nadk (101973195).
* Dihydrofolate <=> Folate. Dihydrofolate + NAD+ <=> Folate + NADH + H+ (R02235, EC 1.5.1.3). Catalysed by dihydrofolate reductase: Dhfr.
* Folate => Tetrahydrofolate. Tetrahydrofolate + 2 NAD+ <=> Folate + 2 NADH + 2 H+ (R00937, EC 1.5.1.3). Catalysed by dihydrofolate reductase: Dhfr.
* Tetrahydrofolate <=> THF-L-glutamate. ATP + Tetrahydrofolate + L-Glutamate <=> ADP + Orthophosphate + THF-L-glutamate (R00942, EC 6.3.2.17). Catalysed by folylpolyglutamate synthase: Fpgs.
* Folate => Tetrahydrofolate. Tetrahydrofolate + 2 NADP+ <=> Folate + 2 NADPH + 2 H+ (R00940, EC 1.5.1.3). Catalysed by dihydrofolate reductase: Dhfr.
* Dihydrofolate <=> Folate. Dihydrofolate + NADP+ <=> Folate + NADPH + H+ (R02236, EC 1.5.1.3). Catalysed by dihydrofolate reductase: Dhfr.
* Enzyme N6-(dihydrolipoyl)lysine <=> Enzyme N6-(lipoyl)lysine. Enzyme N6-(dihydrolipoyl)lysine + NAD+ <=> Enzyme N6-(lipoyl)lysine + NADH + H+ (R07618, EC 1.8.1.4). Catalysed by dihydrolipoyl dehydrogenase: Dld (101975557).
* beta-Carotene => Retinal. beta-Carotene + Oxygen <=> 2 Retinal (R00032, EC 1.13.11.63). Catalysed by beta-carotene 15,15'-dioxygenase: Bco1 (101972256).
* Pyridoxal <=> Pyridoxal phosphate. Pyridoxal phosphate + H2O <=> Pyridoxal + Orthophosphate (R00173, EC 3.1.3.74). Catalysed by pyridoxal phosphatase: Pdxp (101971587); pyridoxal phosphate phosphatase PHOSPHO2: Phospho2 (101971413).
* Pyridoxal <=> Pyridoxal phosphate. ATP + Pyridoxal <=> ADP + Pyridoxal phosphate (R00174, EC 2.7.1.35). Catalysed by pyridoxine kinase: Pdxk (101976616).
* L-Methionine => S-Adenosyl-L-methionine. Orthophosphate + Diphosphate + S-Adenosyl-L-methionine <=> ATP + L-Methionine + H2O (R00177, EC 2.5.1.6). Catalysed by S-adenosylmethionine synthetase: Mat2b (101968128), Mat2a (101971866), Mat1a (101978247).
* Nicotinate => Nicotinate D-ribonucleotide. Nicotinate D-ribonucleotide + Diphosphate + ADP + Orthophosphate <=> Nicotinate + 5-Phospho-alpha-D-ribose 1-diphosphate + ATP + H2O + H+ (R01724, EC 6.3.4.21). Catalysed by nicotinate phosphoribosyltransferase: Naprt (101964600).
* Cob(I)alamin => Cobamide coenzyme. ATP + Cob(I)alamin <=> Triphosphate + Cobamide coenzyme (R01492, EC 2.5.1.17). Catalysed by cob(I)alamin adenosyltransferase: Mmab.
* Pyridoxine <=> Pyridoxine phosphate. ATP + Pyridoxine <=> ADP + Pyridoxine phosphate (R01909, EC 2.7.1.35). Catalysed by pyridoxine kinase: Pdxk.
* Pyridoxine <=> Pyridoxine phosphate. Pyridoxine + Orthophosphate <=> Pyridoxine phosphate + H2O (R01911, EC 3.1.3.74). Catalysed by pyridoxal phosphatase: Pdxp; pyridoxal phosphate phosphatase PHOSPHO2: Phospho2.
* Retinol <=> Retinal. Retinol + NAD+ <=> Retinal + NADH + H+ (R02124, EC 1.1.1.105). Catalysed by all-trans-retinol dehydrogenase (NAD+): 101970041.
* L-Cysteine => [Enzyme]-S-sulfanylcysteine. [Enzyme]-cysteine + L-Cysteine <=> [Enzyme]-S-sulfanylcysteine + L-Alanine (R07460, EC 2.8.1.7). Catalysed by cysteine desulfurase: Nfs1 (106145034).
* Retinol <=> Retinal. Retinol + NADP+ <=> Retinal + NADPH + H+ (R08379, EC 1.1.1.300). Catalysed by short-chain dehydrogenase/reductase 3: Dhrs3 (101960228); retinol dehydrogenase 11: Rdh11 (101959323); retinol dehydrogenase 12: Rdh12 (101959798); retinol dehydrogenase 13: Rdh13 (101969171).
* 7,8-Dihydrobiopterin => Tetrahydrobiopterin. Tetrahydrobiopterin + NADP+ <=> 7,8-Dihydrobiopterin + NADPH + H+ (R11765, EC 1.5.1.3). Catalysed by dihydrofolate reductase: Dhfr.
* THF-polyglutamate <=> THF-polyglutamate. ATP + THF-polyglutamate(n) + L-Glutamate <=> ADP + Orthophosphate + THF-polyglutamate(n+1) (R04241, EC 6.3.2.17). Catalysed by folylpolyglutamate synthase: Fpgs.
* THF-polyglutamate => Tetrahydrofolate. THF-polyglutamate + (n-1) H2O <=> Tetrahydrofolate + (n-1) L-Glutamate (R04242, EC 3.4.19.9). Catalysed by gamma-glutamyl hydrolase: Ggh (101957226).

This pathway is Biosynthesis of cofactors - Ictidomys tridecemlineatus (thirteen-lined ground squirrel).
KEGG pathway iti01240
Class: Pathway map

Modules complete in this genome:
* Ubiquinone biosynthesis, eukaryotes, 4-hydroxybenzoate + polyprenyl-PP => ubiquinone (M00128)
* Ascorbate biosynthesis, animals, glucose-1P => ascorbate (M00129)
* Adenine ribonucleotide biosynthesis, IMP => ADP,ATP (M00049)
* Pyrimidine ribonucleotide biosynthesis, UMP => UDP/UTP,CDP/CTP (M00052)
* C1-unit interconversion, eukaryotes (M00141)
* Glutathione biosynthesis, glutamate => glutathione (M00118)
* Coenzyme A biosynthesis, pantothenate => CoA (M00120)
* Heme biosynthesis, animals and fungi, glycine => heme (M00868)
* Tetrahydrobiopterin biosynthesis, GTP => BH4 (M00842)
* Lipoic acid biosynthesis, eukaryotes, octanoyl-ACP => dihydrolipoyl-H (M00882)
* Lipoic acid biosynthesis, animals and bacteria, octanoyl-ACP => dihydrolipoyl-H => dihydrolipoyl-E2 (M00883)
* Molybdenum cofactor biosynthesis, GTP => molybdenum cofactor (M00880)
* NAD biosynthesis, tryptophan => quinolinate => NAD (M00912)
